One subsystem of 1653434.0 (lanl/friendlyNets), a genome-scale metabolic model of Sellimonas intestinalis: 9 reactions and 8 genes.
The model file names no subsystems; reactions are grouped by the subsystem or pathway that their identifiers have in BiGG, VMH, KEGG or MetaCyc, so a group may be only a fragment of its pathway.

1. 5-methyltetrahydrofolate:NADP+ oxidoreductase, EC 1.5.1.20
   NADP + 5-Methyltetrahydrofolate ⇌ NADPH + 5-10-Methylenetetrahydrofolate + H+  (cytosol)
   Genes: UOX62161.1

2. 5,10-methylenetetrahydrofolate:NADP+ oxidoreductase, EC 1.5.1.5
   NADP + 5-10-Methylenetetrahydrofolate ⇌ 5-10-Methenyltetrahydrofolate + NADPH  (cytosol)
   Genes: UOX61983.1

3. 5,10-Methenyltetrahydrofolate 5-hydrolase(decyclizing), EC 3.5.4.9
   H2O + 5-10-Methenyltetrahydrofolate ⇌ H+ + 10-Formyltetrahydrofolate  (cytosol)
   Genes: UOX61983.1

4. rxn03005, EC 2.1.2.2
   N-Formyl-GAR + 2 H+ + Tetrahydrofolate ⇌ GAR + H2O + 5-10-Methenyltetrahydrofolate  (cytosol)
   Genes: UOX63878.1

5. S-Aminomethyldihydrolipoylprotein:(6S)-tetrahydrofolate aminomethyltransferase (ammonia-forming), EC 2.1.2.10
   H2O + 5-10-Methenyltetrahydrofolate ⇌ H+ + 5-Formyltetrahydrofolate  (cytosol)
   Genes: UOX64000.1 or UOX63945.1

6. 5-Formyltetrahydrofolate cyclo-ligase (ADP-forming), EC 6.3.3.2
   5-Formyltetrahydrofolate + ATP → ADP + Phosphate + 5-10-Methenyltetrahydrofolate  (cytosol)
   Genes: UOX61940.1

7. Formate:tetrahydrofolate ligase (ADP-forming), EC 6.3.4.3
   ATP + Formate + Tetrahydrofolate → ADP + Phosphate + 10-Formyltetrahydrofolate  (cytosol)
   Genes: UOX61984.1

8. 5,6,7,8-Tetrahydrofolate:NADP+ oxidoreductase, EC 1.5.1.3
   NADP + Tetrahydrofolate ⇌ NADPH + H+ + Dihydrofolate  (cytosol)
   Genes: UOX61433.1

9. Dihydrofolate:NADP+ oxidoreductase, EC 1.5.1.3
   Dihydrofolate + NADP ⇌ Folate + NADPH + H+  (cytosol)
   Genes: UOX61433.1

Subsystem: One carbon pool by folate